Organism: Homo sapiens
Category: Metabolic

Summary:
A triglyceride (TG, triacylglycerol, TAG, or triacylglyceride) is an ester derived from glycerol and three fatty acids. Triglycerides are the main constituents of body fat in humans and other animals, as well as vegetable fat. They are also present in the blood to enable the bidirectional transference of adipose fat and blood glucose from the liver, and are a major component of human skin oils. (Wikipedia) De novo biosynthesis of triglycerides is also known as the phosphatidic acid pathway, and it is mainly associated with the liver and adipose tissue. All membrane-localized enzymes are coloured dark green in the image. First, dihydroxyacetone phosphate (or glycerone phosphate) from glycolysis is used by the cytosolic enzyme glycerol-3-phosphate dehydrogenase [NAD(+)] to synthesize sn-glycerol 3-phosphate. Second, the mitochondrial outer membrane enzyme glycerol-3-phosphate acyltransferase esterifies an acyl-group to the sn-1 position of sn-glycerol 3-phosphate to form 1-acyl-sn-glycerol 3-phosphate (lysophosphatidic acid or LPA). The next three steps are localized to the endoplasmic reticulum membrane. The enzyme 1-acyl-sn-glycerol-3-phosphate acyltransferase converts LPA into phosphatidic acid (1,2-diacyl-sn-glycerol 3-phosphate) by esterifying an acyl-group to the sn-2 position of the glycerol backbone. Next, magnesium-dependent phosphatidate phosphatase catalyzes the conversion of phosphatidic acid into diacylglycerol. Last, the enzyme diacylglycerol O-acyltransferase synthesizes triacylglycerol from diacylglycerol and a fatty acyl-CoA.

Proteins:
Glycerol-3-phosphate acyltransferase 1, mitochondrial (GPAM, Q9HCL2); Glycerol-3-phosphate dehydrogenase [NAD(+)], cytoplasmic (GPD1, P21695); 1-acyl-sn-glycerol-3-phosphate acyltransferase alpha (AGPAT1, Q99943); Diacylglycerol O-acyltransferase 1 (DGAT1, O75907); Phosphatidate phosphatase LPIN1 (LPIN1, Q14693)

Metabolites:
Coenzyme A; DG(15:0/20:1(11Z)/0:0); Dihydroxyacetone phosphate; Erucoyl-CoA; Glycerol 3-phosphate; Gondoyl-CoA; Hydrogen Ion; LPA(15:0/0:0); NAD; NADH; PA(15:0/20:1(11Z)); Pentadecanoyl-CoA; Phosphate; TG(15:0/20:1(11Z)/22:1(13Z)); Water

Reactions and transport:
1. NADH + Dihydroxyacetone phosphate + Hydrogen Ion => NAD + Glycerol 3-phosphate; catalysed by Glycerol-3-phosphate dehydrogenase [NAD(+)], cytoplasmic (GPD1)
2. Pentadecanoyl-CoA + Glycerol 3-phosphate => Coenzyme A + LPA(15:0/0:0); catalysed by Glycerol-3-phosphate acyltransferase 1, mitochondrial (GPAM)
3. Gondoyl-CoA + LPA(15:0/0:0) => Coenzyme A + PA(15:0/20:1(11Z)); catalysed by 1-acyl-sn-glycerol-3-phosphate acyltransferase alpha (AGPAT1)
4. Water + PA(15:0/20:1(11Z)) => DG(15:0/20:1(11Z)/0:0) + Phosphate; catalysed by Phosphatidate phosphatase LPIN1 (LPIN1)
5. DG(15:0/20:1(11Z)/0:0) + Erucoyl-CoA => Coenzyme A + TG(15:0/20:1(11Z)/22:1(13Z)); catalysed by Diacylglycerol O-acyltransferase 1 (DGAT1)

Linked pathways:
Glycolysis via Dihydroxyacetone phosphate

References:
PMID 18238778, PMID 21873652, PMID 16214399, PMID 8944226, PMID 24549054, PMID 7772607, PMID 14702039, PMID 17974005

Pathway: De Novo Triacylglycerol Biosynthesis TG(15:0/20:1(11Z)/22:1(13Z)) (SMP0017212, PW018087)